AGORA2 Staphylococcus aureus M0695: Valine, leucine, and isoleucine metabolism
Organism: Staphylococcus aureus M0695
33 reactions and 26 genes.

1. (S)-2-methylbutanoyl-CoA:enzyme N6-(dihydrolipoyl)lysine S-(2-methylbutanoyl)transferase, EC 2.3.1.168
   2-methylbutanoyl-CoA(4-) + dihydrolipoamide <-> S-(2-Methylbutanoyl)-dihydrolipoamide + CoA  (cytosol)
   Genes: B461_RS15160
   MetaNetX MNXR80058

2. 3-methylbutanoyl-CoA:enzyme N6-(dihydrolipoyl)lysine, EC 2.3.1.168
   dihydrolipoamide + Isovaleryl-CoA <-> S-(2-Methylbutanoyl)-dihydrolipoamide + CoA  (cytosol)
   Genes: B461_RS15160
   MetaNetX MNXR80105

3. LPAMMBT2, EC 1.2.4.4
   2-Methyl-1-hydroxybutyl-TPP + lipoamide <-> S-(2-Methylbutanoyl)-dihydrolipoamide + Thiamine diphosphate  (cytosol)
   Genes: B461_RS15165 and B461_RS15170
   MetaNetX MNXR80309

4. Branched-chain alpha-keto acid dehydrogenase, E1 component, beta subunit (EC 1.2.4.4)
   3-methyl-2-oxobutanoate + H+ + Thiamine diphosphate -> 2-Methyl-1-hydroxypropyl-TPP + CO2  (cytosol)
   Genes: B461_RS15170 and B461_RS15165
   MetaNetX MNXR75110

5. LPAMMPT, EC 1.2.4.4
   2-Methyl-1-hydroxypropyl-TPP + lipoamide <-> S-(2-Methylpropanoyl)-dihydrolipoamide + Thiamine diphosphate  (cytosol)
   Genes: B461_RS15165 and B461_RS15170
   MetaNetX MNXR80306

6. 2-methylpropanoyl-coa[c]:enzyme N6-(dihydrolipoyl)lysine, EC 2.3.1.168
   dihydrolipoamide + isobutyryl-CoA(4-) <-> S-(2-Methylpropanoyl)-dihydrolipoamide + CoA  (cytosol)
   Genes: B461_RS15160
   MetaNetX MNXR79575

7. 3 methyl 2 oxopentanoate decarboxylase, EC 1.2.4.4
   3-methyl-2-oxopentanoate + H+ + Thiamine diphosphate -> 2-Methyl-1-hydroxybutyl-TPP + CO2  (cytosol)
   Genes: B461_RS15170 and B461_RS15165
   MetaNetX MNXR80308

8. 4-methyl-2-oxopentanoate decarboxylase, EC 1.2.4.4
   4-methyl-2-oxopentanoate + H+ + Thiamine diphosphate -> 3-Methyl-1-hydroxybutyl-TPP + CO2  (cytosol)
   Genes: B461_RS15170 and B461_RS15165
   MetaNetX MNXR75112

9. LPAMMBT, EC 1.2.4.4
   3-Methyl-1-hydroxybutyl-TPP + lipoamide <-> S-(3-Methylbutanoyl)-dihydrolipoamide + Thiamine diphosphate  (cytosol)
   Genes: B461_RS15165 and B461_RS15170
   MetaNetX MNXR80307

10. (S)-2-Aceto-2-hydroxybutanoate pyruvate-lyase (carboxylating), EC 2.2.1.6
   2-Oxobutanoate + Hydroxy ethyl Thiamin diphosphate <-> (S)-2-Aceto-2-hydroxybutanoate + Thiamine diphosphate  (cytosol)
   Genes: 1213725.3.1976_6.peg or 1213725.3.1977_7.peg
   MetaNetX MNXR79679

11. (S)-2-Aceto-2-hydroxybutanoate isomerase, EC 1.1.1.86, 5.4.99.3
   (S)-2-Aceto-2-hydroxybutanoate <-> (R)-3-Hydroxy-3-methyl-2-oxopentanoate  (cytosol)
   Genes: B461_RS06015
   MetaNetX MNXR76597

12. (R)-2,3-Dihydroxy-3-methylpentanoate:NADP+ oxidoreductase, EC 1.1.1.86
   (R)-2,3-Dihydroxy-3-methylpentanoate + NADP+ <-> (R)-3-Hydroxy-3-methyl-2-oxopentanoate + H+ + NADPH  (cytosol)
   Genes: B461_RS06015
   MetaNetX MNXR83171

13. ketol-acid reductoisomerase (2-Acetolactate), EC 1.1.1.86
   (S)-2-Aceto-2-hydroxybutanoate + H+ + NADPH <-> (R)-2,3-Dihydroxy-3-methylpentanoate + NADP+  (cytosol)
   Genes: 1213725.3.1978.peg

14. Dihydroxy-acid dehydratase (2,3-dihydroxy-3-methylpentanoate), EC 4.2.1.9
   (R)-2,3-Dihydroxy-3-methylpentanoate -> 3-methyl-2-oxopentanoate + H2O  (cytosol)
   Genes: 1213725.3.1975.peg
   MetaNetX MNXR79704

15. Isoleucine Transaminase, EC 2.6.1.42
   2-Oxoglutarate + L-isoleucine <-> 3-methyl-2-oxopentanoate + L-glutamate  (cytosol)
   Genes: 1213725.3.518_18.peg
   Rhea 24804; KEGG R02199; MetaNetX MNXR96228

16. Leucine Transaminase, EC 2.6.1.42, 2.6.1.6, 2.6.1.67
   2-Oxoglutarate + L-leucine <-> 4-methyl-2-oxopentanoate + L-glutamate  (cytosol)
   Genes: 1213725.3.518_18.peg
   Rhea 18324; KEGG R01090; MetaNetX MNXR96229

17. Valine Transaminase, EC 2.6.1.42, 2.6.1.6
   2-Oxoglutarate + L-valine <-> 3-methyl-2-oxobutanoate + L-glutamate  (cytosol)
   Genes: 1213725.3.518_18.peg
   KEGG R01214; MetaNetX MNXR96230

18. 3-methyl-2-oxobutanoate synthase, EC 2.3.3.13, 4.1.3.12
   3-Carboxy-3-hydroxy-4-methylpentanoate + CoA + H+ <-> 3-methyl-2-oxobutanoate + Acetyl-CoA + H2O  (cytosol)
   Genes: 1213725.3.1979.peg
   MetaNetX MNXR3135

19. pyruvatethiamin diphosphate acetaldehydetransferase, EC 2.2.1.6
   H+ + Pyruvate + Thiamine diphosphate -> CO2 + Hydroxy ethyl Thiamin diphosphate  (cytosol)
   Genes: B461_RS04830 or (B461_RS06010 and B461_RS06005) or B461_RS06795 or (B461_RS13085 and B461_RS13080)
   MetaNetX MNXR73600

20. 2-Acetolactate pyruvate-lyase (carboxylating), EC 2.2.1.6
   (S)-2-Acetolactate + Thiamine diphosphate <-> Hydroxy ethyl Thiamin diphosphate + Pyruvate  (cytosol)
   Genes: 1213725.3.1976_6.peg or 1213725.3.1977_7.peg
   MetaNetX MNXR70454

21. Lipoamide synthase, EC 1.2.4.1
   S-Acetyldihydrolipoamide + Thiamine diphosphate -> Hydroxy ethyl Thiamin diphosphate + lipoamide  (cytosol)
   Genes: B461_RS13080 and B461_RS13085
   MetaNetX MNXR79609

22. (S)-2-methylbutanoyl-CoA:oxygen 2,3-oxidoreductase, EC 1.3.8.1
   2 2-methylbutanoyl-CoA(4-) + O2 -> 2 2-methylcrotonoyl-CoA(4-) + 2 H2O  (cytosol)
   Genes: B461_RS07160 or B461_RS04765
   MetaNetX MNXR79601

23. dihydroxy-acid dehydratase (2,3-dihydroxy-3-methylbutanoate), EC 4.2.1.9
   (R)-2,3-Dihydroxy-3-methylbutanoate -> 3-methyl-2-oxobutanoate + H2O  (cytosol)
   Genes: 1213725.3.1975.peg
   MetaNetX MNXR68691

24. 3 hydroxyisobutyrate dehydrogenase, EC 1.1.1.31
   3-hydroxy-2-methylpropanoate + NAD+ -> 2-methyl-3-oxopropanoate + H+ + NADH  (cytosol)
   Genes: B461_RS07465 or B461_RS05050
   MetaNetX MNXR2960

25. (2R,3S)-3-methylmalate:NAD+ oxidoreductase
   D-erythro-3-Methylmalate + NAD+ -> 2-Oxobutanoate + CO2 + NADH  (cytosol)
   Genes: 1213725.3.1980.peg

26. 3-isopropylmalate dehydrogenase (EC 1.1.1.85)
   3-Carboxy-2-hydroxy-4-methylpentanoate + NAD+ <-> 3-Carboxy-4-methyl-2-oxopentanoate + H+ + NADH  (cytosol)
   Genes: 1213725.3.1980.peg
   MetaNetX MNXR3132

27. 2-Oxo-4-methyl-3-carboxypentanoate decarboxylation, EC 1.1.1.85
   3-Carboxy-4-methyl-2-oxopentanoate + H+ -> 4-methyl-2-oxopentanoate + CO2  (cytosol)
   MetaNetX MNXR3962

28. 3-isopropylmalate dehydratase, EC 4.2.1.33
   3-Carboxy-2-hydroxy-4-methylpentanoate <-> 2-Isopropylmaleate + H2O  (cytosol)
   Genes: 1213725.3.1981_15.peg or 1213725.3.1982_16.peg
   MetaNetX MNXR3134

29. 2-isopropylmalate hydratase, EC 4.2.1.33
   2-Isopropylmaleate + H2O <-> 3-Carboxy-3-hydroxy-4-methylpentanoate  (cytosol)
   Genes: 1213725.3.1981_15.peg or 1213725.3.1982_16.peg
   MetaNetX MNXR3133

30. ketol-acid reductoisomerase (2,3-dihydroxy-3-methylbutanoate), EC 1.1.1.86
   (R)-2,3-Dihydroxy-3-methylbutanoate + NADP+ <-> (S)-2-Acetolactate + H+ + NADPH  (cytosol)
   Genes: 1213725.3.1978.peg
   MetaNetX MNXR69294

31. (S)-2-Acetolactate isomerase, EC 5.4.99.3, 1.1.1.86
   (S)-2-Acetolactate <-> 2-Oxo-3-hydroxyisovalerate  (cytosol)
   Genes: 1213725.3.1978.peg
   MetaNetX MNXR74397

32. ketol-acid reductoisomerase (2,3-dihydroxy-3-methylbutanoate), EC 1.1.1.86
   (R)-2,3-Dihydroxy-3-methylbutanoate + NADP+ <-> 2-Oxo-3-hydroxyisovalerate + H+ + NADPH  (cytosol)
   Genes: 1213725.3.1978.peg
   MetaNetX MNXR74267

33. 2-Methylacetyl-CoA thiolase, EC 2.3.1.16
   2-methylacetoacetyl-CoA(4-) + CoA -> Acetyl-CoA + Propanoyl-CoA  (cytosol)
   Genes: B461_RS05045 or B461_RS10850 or B461_RS09805
   MetaNetX MNXR342